Pathway: Biosynthesis of secondary metabolites - Nitrosococcus oceani (part 1 of 3)
KEGG pathway noc01110
Organism: Nitrosococcus oceani (Prokaryotes > Bacteria > other Gammaproteobacteria > Nitrosococcus)
Genes are placed on KEGG's reference pathway by orthology. The organism may not use every step.
Class: Pathway map

## Valine/isoleucine biosynthesis, pyruvate => valine / 2-oxobutanoate => isoleucine (module M00019, complete in this genome)
1. Pyruvate <=> (S)-2-Acetolactate. (S)-2-Acetolactate + CO2 <=> 2 Pyruvate (R00226, EC 2.2.1.6). Catalysed by acetolactate synthase I/II/III large subunit: Noc_1266, Noc_2520; acetolactate synthase I/III small subunit: Noc_2519.
2. (S)-2-Acetolactate <=> 3-Hydroxy-3-methyl-2-oxobutanoic acid (R05071, EC 1.1.1.86). Catalysed by ketol-acid reductoisomerase: Noc_2518.
3. 3-Hydroxy-3-methyl-2-oxobutanoic acid <=> (R)-2,3-Dihydroxy-3-methylbutanoate. (R)-2,3-Dihydroxy-3-methylbutanoate + NADP+ <=> 3-Hydroxy-3-methyl-2-oxobutanoic acid + NADPH + H+ (R04440, EC 1.1.1.86). Catalysed by ketol-acid reductoisomerase: Noc_2518.
- Alternative to steps 2-3: (S)-2-Acetolactate => (R)-2,3-Dihydroxy-3-methylbutanoate. (R)-2,3-Dihydroxy-3-methylbutanoate + NADP+ <=> (S)-2-Acetolactate + NADPH + H+ (R04439, EC 1.1.1.86). Catalysed by ketol-acid reductoisomerase: Noc_2518.
4. (R)-2,3-Dihydroxy-3-methylbutanoate <=> 3-Methyl-2-oxobutanoic acid. (R)-2,3-Dihydroxy-3-methylbutanoate <=> 3-Methyl-2-oxobutanoic acid + H2O (R04441, EC 4.2.1.9). Catalysed by dihydroxy-acid dehydratase: Noc_2001.
5. 3-Methyl-2-oxobutanoic acid <=> L-Valine. L-Valine + 2-Oxoglutarate <=> 3-Methyl-2-oxobutanoic acid + L-Glutamate (R01214, EC 2.6.1.42). Catalysed by branched-chain amino acid aminotransferase: Noc_0136.
6. New starting compound: 2-Oxobutanoate <=> (S)-2-Aceto-2-hydroxybutanoate. Pyruvate + 2-Oxobutanoate <=> (S)-2-Aceto-2-hydroxybutanoate + CO2 (R08648, EC 2.2.1.6). Catalysed by acetolactate synthase I/II/III large subunit: Noc_1266, Noc_2520; acetolactate synthase I/III small subunit: Noc_2519.
7. (S)-2-Aceto-2-hydroxybutanoate <=> (R)-3-Hydroxy-3-methyl-2-oxopentanoate (R05069, EC 1.1.1.86). Catalysed by ketol-acid reductoisomerase: Noc_2518.
8. (R)-3-Hydroxy-3-methyl-2-oxopentanoate <=> (R)-2,3-Dihydroxy-3-methylpentanoate. (R)-2,3-Dihydroxy-3-methylpentanoate + NADP+ <=> (R)-3-Hydroxy-3-methyl-2-oxopentanoate + NADPH + H+ (R05068, EC 1.1.1.86). Catalysed by ketol-acid reductoisomerase: Noc_2518.
9. (R)-2,3-Dihydroxy-3-methylpentanoate <=> (S)-3-Methyl-2-oxopentanoic acid. (R)-2,3-Dihydroxy-3-methylpentanoate <=> (S)-3-Methyl-2-oxopentanoic acid + H2O (R05070, EC 4.2.1.9). Catalysed by dihydroxy-acid dehydratase: Noc_2001.
10. (S)-3-Methyl-2-oxopentanoic acid <=> L-Isoleucine. L-Isoleucine + 2-Oxoglutarate <=> (S)-3-Methyl-2-oxopentanoic acid + L-Glutamate (R02199, EC 2.6.1.42). Catalysed by branched-chain amino acid aminotransferase: Noc_0136.

## Riboflavin biosynthesis, plants and bacteria, GTP => riboflavin/FMN/FAD (module M00125, complete in this genome)
1. GTP <=> 2,5-Diamino-6-(5-phospho-D-ribosylamino)pyrimidin-4(3H)-one. GTP + 4 H2O <=> Formate + 2,5-Diamino-6-(5-phospho-D-ribosylamino)pyrimidin-4(3H)-one + 2 Orthophosphate (R00425, EC 3.5.4.25). Catalysed by 3,4-dihydroxy 2-butanone 4-phosphate synthase / GTP cyclohydrolase II: Noc_2023.
2. 2,5-Diamino-6-(5-phospho-D-ribosylamino)pyrimidin-4(3H)-one <=> 5-Amino-6-(5'-phosphoribosylamino)uracil. 2,5-Diamino-6-(5-phospho-D-ribosylamino)pyrimidin-4(3H)-one + H2O <=> 5-Amino-6-(5'-phosphoribosylamino)uracil + Ammonia (R03459, EC 3.5.4.26). Catalysed by diaminohydroxyphosphoribosylaminopyrimidine deaminase / 5-amino-6-(5-phosphoribosylamino)uracil reductase: Noc_1079, Noc_2025.
3. 5-Amino-6-(5'-phosphoribosylamino)uracil <=> 5-Amino-6-(5'-phospho-D-ribitylamino)uracil. 5-Amino-6-(5'-phospho-D-ribitylamino)uracil + NADP+ <=> 5-Amino-6-(5'-phosphoribosylamino)uracil + NADPH + H+ (R03458, EC 1.1.1.193). Catalysed by diaminohydroxyphosphoribosylaminopyrimidine deaminase / 5-amino-6-(5-phosphoribosylamino)uracil reductase: Noc_1079, Noc_2025.
4. 5-Amino-6-(5'-phospho-D-ribitylamino)uracil <=> 5-Amino-6-(1-D-ribitylamino)uracil. 5-Amino-6-(5'-phospho-D-ribitylamino)uracil + H2O <=> 5-Amino-6-(1-D-ribitylamino)uracil + Orthophosphate (R07280, EC 3.1.3.104). Catalysed by FMN hydrolase / 5-amino-6-(5-phospho-D-ribitylamino)uracil phosphatase: Noc_2075.
5. New starting compound: D-Ribulose 5-phosphate <=> L-3,4-Dihydroxybutan-2-one 4-phosphate. D-Ribulose 5-phosphate <=> L-3,4-Dihydroxybutan-2-one 4-phosphate + Formate (R07281, EC 4.1.99.12). Catalysed by 3,4-dihydroxy 2-butanone 4-phosphate synthase / GTP cyclohydrolase II: Noc_2023.
6. 5-Amino-6-(1-D-ribitylamino)uracil + L-3,4-Dihydroxybutan-2-one 4-phosphate <=> 6,7-Dimethyl-8-(D-ribityl)lumazine. 5-Amino-6-(1-D-ribitylamino)uracil + L-3,4-Dihydroxybutan-2-one 4-phosphate <=> 6,7-Dimethyl-8-(D-ribityl)lumazine + 2 H2O + Orthophosphate (R04457, EC 2.5.1.78). Catalysed by 6,7-dimethyl-8-ribityllumazine synthase: Noc_0802.
7. 6,7-Dimethyl-8-(D-ribityl)lumazine <=> Riboflavin. 2 6,7-Dimethyl-8-(D-ribityl)lumazine <=> Riboflavin + 5-Amino-6-(1-D-ribitylamino)uracil (R00066, EC 2.5.1.9). Catalysed by riboflavin synthase: Noc_2024.
8. Riboflavin <=> FMN. ATP + Riboflavin <=> ADP + FMN (R00549, EC 2.7.1.26). Catalysed by riboflavin kinase / FMN adenylyltransferase: Noc_2035.
9. FMN <=> FAD. ATP + FMN <=> Diphosphate + FAD (R00161, EC 2.7.7.2). Catalysed by riboflavin kinase / FMN adenylyltransferase: Noc_2035.

## Histidine biosynthesis, PRPP => histidine (module M00026, complete in this genome)
1. 5-Phospho-alpha-D-ribose 1-diphosphate <=> 1-(5-Phospho-D-ribosyl)-ATP. 1-(5-Phospho-D-ribosyl)-ATP + Diphosphate <=> ATP + 5-Phospho-alpha-D-ribose 1-diphosphate (R01071, EC 2.4.2.17). Catalysed by ATP phosphoribosyltransferase: Noc_2779; ATP phosphoribosyltransferase regulatory subunit: Noc_2586.
2. 1-(5-Phospho-D-ribosyl)-ATP <=> Phosphoribosyl-AMP. 1-(5-Phospho-D-ribosyl)-ATP + H2O <=> Phosphoribosyl-AMP + Diphosphate (R04035, EC 3.6.1.31). Catalysed by phosphoribosyl-ATP pyrophosphohydrolase: Noc_3056.
3. Phosphoribosyl-AMP <=> 5-(5-Phospho-D-ribosylaminoformimino)-1-(5-phosphoribosyl)-imidazole-4-carboxamide. Phosphoribosyl-AMP + H2O <=> 5-(5-Phospho-D-ribosylaminoformimino)-1-(5-phosphoribosyl)-imidazole-4-carboxamide (R04037, EC 3.5.4.19). Catalysed by phosphoribosyl-AMP cyclohydrolase: Noc_3055.
4. 5-(5-Phospho-D-ribosylaminoformimino)-1-(5-phosphoribosyl)-imidazole-4-carboxamide <=> N-(5'-Phospho-D-1'-ribulosylformimino)-5-amino-1-(5''-phospho-D-ribosyl)-4-imidazolecarboxamide (R04640, EC 5.3.1.16). Catalysed by phosphoribosylformimino-5-aminoimidazole carboxamide ribotide isomerase: Noc_0258, Noc_3053.
5. N-(5'-Phospho-D-1'-ribulosylformimino)-5-amino-1-(5''-phospho-D-ribosyl)-4-imidazolecarboxamide <=> D-erythro-1-(Imidazol-4-yl)glycerol 3-phosphate. N-(5'-Phospho-D-1'-ribulosylformimino)-5-amino-1-(5''-phospho-D-ribosyl)-4-imidazolecarboxamide + L-Glutamine <=> D-erythro-1-(Imidazol-4-yl)glycerol 3-phosphate + 1-(5'-Phosphoribosyl)-5-amino-4-imidazolecarboxamide + L-Glutamate (R04558, EC 4.3.2.10). Catalysed by imidazole glycerol-phosphate synthase subunit HisF: Noc_3054; imidazole glycerol-phosphate synthase subunit HisH: Noc_3052.
6. D-erythro-1-(Imidazol-4-yl)glycerol 3-phosphate <=> 3-(Imidazol-4-yl)-2-oxopropyl phosphate. D-erythro-1-(Imidazol-4-yl)glycerol 3-phosphate <=> 3-(Imidazol-4-yl)-2-oxopropyl phosphate + H2O (R03457, EC 4.2.1.19). Catalysed by imidazoleglycerol-phosphate dehydratase: Noc_3051.
7. 3-(Imidazol-4-yl)-2-oxopropyl phosphate <=> L-Histidinol phosphate. L-Histidinol phosphate + 2-Oxoglutarate <=> 3-(Imidazol-4-yl)-2-oxopropyl phosphate + L-Glutamate (R03243, EC 2.6.1.9). Catalysed by histidinol-phosphate aminotransferase: Noc_0175, Noc_2777.
8. L-Histidinol phosphate <=> L-Histidinol. Reaction R03013. No gene is listed for this step.
9. L-Histidinol <=> L-Histidinal. L-Histidinol + NAD+ <=> L-Histidinal + NADH + H+ (R03012, EC 1.1.1.23). Catalysed by histidinol dehydrogenase: Noc_2778.
10. L-Histidinal <=> L-Histidine. L-Histidinal + H2O + NAD+ <=> L-Histidine + NADH + H+ (R01163, EC 1.1.1.23). Catalysed by histidinol dehydrogenase: Noc_2778.

## Ubiquinone biosynthesis, prokaryotes, chorismate (+ polyprenyl-PP) => ubiquinol (module M00117, complete in this genome)
1. Chorismate <=> 4-Hydroxybenzoate. 4-Hydroxybenzoate + Pyruvate <=> Chorismate (R01302, EC 4.1.3.40). Catalysed by chorismate lyase / 3-hydroxybenzoate synthase: Noc_2127.
2. 4-Hydroxybenzoate + all-trans-Polyprenyl diphosphate <=> 4-Hydroxy-3-polyprenylbenzoate. all-trans-Polyprenyl diphosphate + 4-Hydroxybenzoate <=> 4-Hydroxy-3-polyprenylbenzoate + Diphosphate (R05000, EC 2.5.1.39). Catalysed by 4-hydroxybenzoate polyprenyltransferase: Noc_1217.
3. 4-Hydroxy-3-polyprenylbenzoate <=> 2-Polyprenylphenol. 2-Polyprenylphenol + CO2 <=> 4-Hydroxy-3-polyprenylbenzoate (R04985, EC 4.1.1.98). Catalysed by 4-hydroxy-3-polyprenylbenzoate decarboxylase: Noc_0211; flavin prenyltransferase: Noc_2346.
4. 2-Polyprenylphenol <=> 2-Polyprenyl-6-hydroxyphenol. 2-Polyprenylphenol + NADPH + H+ + Oxygen <=> 2-Polyprenyl-6-hydroxyphenol + NADP+ + H2O (R08768, EC 1.14.13.240). Catalysed by 2-polyprenylphenol 6-hydroxylase: Noc_2581.
5. 2-Polyprenyl-6-hydroxyphenol <=> 2-Polyprenyl-6-methoxyphenol. 2-Polyprenyl-6-hydroxyphenol + S-Adenosyl-L-methionine <=> 2-Polyprenyl-6-methoxyphenol + S-Adenosyl-L-homocysteine (R08769, EC 2.1.1.222). Catalysed by 2-polyprenyl-6-hydroxyphenyl methylase / 3-demethylubiquinone-9 3-methyltransferase: Noc_2296.
6. 2-Polyprenyl-6-methoxyphenol <=> 2-Methoxy-6-all-trans-polyprenyl-1,4-benzoquinol. 2-Polyprenyl-6-methoxyphenol + Oxygen <=> 2-Methoxy-6-all-trans-polyprenyl-1,4-benzoquinol + H2O (R12658, EC 1.14.13.-). Catalysed by 2-octaprenyl-6-methoxyphenol hydroxylase: Noc_2580.
7. 2-Methoxy-6-all-trans-polyprenyl-1,4-benzoquinol <=> 5-Methoxy-2-methyl-3-(all-trans-polyprenyl)benzene-1,4-diol. S-Adenosyl-L-methionine + 2-Methoxy-6-all-trans-polyprenyl-1,4-benzoquinol <=> S-Adenosyl-L-homocysteine + 5-Methoxy-2-methyl-3-(all-trans-polyprenyl)benzene-1,4-diol (R09737, EC 2.1.1.201). Catalysed by demethylmenaquinone methyltransferase / 2-methoxy-6-polyprenyl-1,4-benzoquinol methylase: Noc_2232, Noc_2343.
8. 5-Methoxy-2-methyl-3-(all-trans-polyprenyl)benzene-1,4-diol <=> 3-Demethylubiquinol. 5-Methoxy-2-methyl-3-(all-trans-polyprenyl)benzene-1,4-diol + Reduced acceptor + Oxygen <=> 3-Demethylubiquinol + Acceptor + H2O (R12067, EC 1.14.99.60). Catalysed by 3-demethoxyubiquinol 3-hydroxylase: Noc_0938.
9. 3-Demethylubiquinol <=> Ubiquinol. S-Adenosyl-L-methionine + 3-Demethylubiquinol <=> S-Adenosyl-L-homocysteine + Ubiquinol (R12657, EC 2.1.1.64). Catalysed by 2-polyprenyl-6-hydroxyphenyl methylase / 3-demethylubiquinone-9 3-methyltransferase: Noc_2296.

## Heme biosynthesis, plants and bacteria, glutamate => heme (module M00121, complete in this genome)
1. L-Glutamate <=> L-Glutamyl-tRNA(Glu). tRNA(Glu) + L-Glutamate + ATP <=> L-Glutamyl-tRNA(Glu) + Diphosphate + AMP (R05578, EC 6.1.1.17). Catalysed by glutamyl-tRNA synthetase: Noc_0264.
2. L-Glutamyl-tRNA(Glu) <=> (S)-4-Amino-5-oxopentanoate. L-Glutamyl-tRNA(Glu) + NADPH + H+ <=> (S)-4-Amino-5-oxopentanoate + tRNA(Glu) + NADP+ (R04109, EC 1.2.1.70). Catalysed by glutamyl-tRNA reductase: Noc_0510.
3. (S)-4-Amino-5-oxopentanoate <=> 5-Aminolevulinate. 5-Aminolevulinate <=> (S)-4-Amino-5-oxopentanoate (R02272, EC 5.4.3.8). Catalysed by glutamate-1-semialdehyde 2,1-aminomutase: Noc_0600.
4. 5-Aminolevulinate <=> Porphobilinogen. 2 5-Aminolevulinate <=> Porphobilinogen + 2 H2O (R00036, EC 4.2.1.24). Catalysed by porphobilinogen synthase: Noc_2574.
5. Porphobilinogen <=> Hydroxymethylbilane. 4 Porphobilinogen + H2O <=> Hydroxymethylbilane + 4 Ammonia (R00084, EC 2.5.1.61). Catalysed by hydroxymethylbilane synthase: Noc_0502.
6. Hydroxymethylbilane <=> Uroporphyrinogen III. Hydroxymethylbilane <=> Uroporphyrinogen III + H2O (R03165, EC 4.2.1.75). Catalysed by uroporphyrinogen-III synthase: Noc_0503.
7. Uroporphyrinogen III <=> Coproporphyrinogen III. Uroporphyrinogen III <=> Coproporphyrinogen III + 4 CO2 (R03197, EC 4.1.1.37). Catalysed by uroporphyrinogen decarboxylase: Noc_3008.
8. Coproporphyrinogen III <=> Protoporphyrinogen IX. Coproporphyrinogen III + Oxygen <=> Protoporphyrinogen IX + 2 CO2 + 2 H2O (R03220, EC 1.3.3.3). Catalysed by coproporphyrinogen III oxidase: Noc_2824.
9. Protoporphyrinogen IX => Protoporphyrin. Protoporphyrinogen IX + 3 Acceptor <=> Protoporphyrin + 3 Reduced acceptor (R12605, EC 1.3.99.-). Catalysed by protoporphyrinogen IX oxidase: Noc_0228.
10. Protoporphyrin <=> Heme. Protoporphyrin + Fe2+ <=> Heme + 2 H+ (R00310, EC 4.98.1.1). Catalysed by protoporphyrin/coproporphyrin ferrochelatase: Noc_1545.

## Siroheme biosynthesis, glutamyl-tRNA => siroheme (module M00846, complete in this genome)
1. L-Glutamyl-tRNA(Glu) <=> (S)-4-Amino-5-oxopentanoate. Reaction R04109 (Noc_0510), as in step 2 of module M00121.
2. (S)-4-Amino-5-oxopentanoate <=> 5-Aminolevulinate. Reaction R02272 (Noc_0600), as in step 3 of module M00121.
3. 5-Aminolevulinate <=> Porphobilinogen. Reaction R00036 (Noc_2574), as in step 4 of module M00121.
4. Porphobilinogen <=> Hydroxymethylbilane. Reaction R00084 (Noc_0502), as in step 5 of module M00121.
5. Hydroxymethylbilane <=> Uroporphyrinogen III. Reaction R03165 (Noc_0503), as in step 6 of module M00121.
6. Uroporphyrinogen III <=> Precorrin 2. 2 S-Adenosyl-L-methionine + Uroporphyrinogen III <=> 2 S-Adenosyl-L-homocysteine + Precorrin 2 (R03194, EC 2.1.1.107). Catalysed by uroporphyrin-III C-methyltransferase / precorrin-2 dehydrogenase / sirohydrochlorin ferrochelatase: Noc_0863; uroporphyrin-III C-methyltransferase: Noc_0504.
7. Precorrin 2 <=> Sirohydrochlorin. Precorrin 2 + NAD+ <=> Sirohydrochlorin + NADH + H+ (R03947, EC 1.3.1.76). Catalysed by uroporphyrin-III C-methyltransferase / precorrin-2 dehydrogenase / sirohydrochlorin ferrochelatase: Noc_0863.
8. Sirohydrochlorin <=> Siroheme. Siroheme + 2 H+ <=> Fe2+ + Sirohydrochlorin (R02864, EC 4.99.1.4). Catalysed by uroporphyrin-III C-methyltransferase / precorrin-2 dehydrogenase / sirohydrochlorin ferrochelatase: Noc_0863.

## Shikimate pathway, phosphoenolpyruvate + erythrose-4P => chorismate (module M00022, complete in this genome)
1. Phosphoenolpyruvate + D-Erythrose 4-phosphate <=> 2-Dehydro-3-deoxy-D-arabino-heptonate 7-phosphate. Phosphoenolpyruvate + D-Erythrose 4-phosphate + H2O <=> 2-Dehydro-3-deoxy-D-arabino-heptonate 7-phosphate + Orthophosphate (R01826, EC 2.5.1.54). Catalysed by 3-deoxy-7-phosphoheptulonate synthase: Noc_1491; 3-deoxy-7-phosphoheptulonate synthase: Noc_1622.
2. 2-Dehydro-3-deoxy-D-arabino-heptonate 7-phosphate <=> 3-Dehydroquinate. 2-Dehydro-3-deoxy-D-arabino-heptonate 7-phosphate <=> 3-Dehydroquinate + Orthophosphate (R03083, EC 4.2.3.4). Catalysed by 3-dehydroquinate synthase: Noc_0253.
3. 3-Dehydroquinate <=> 3-Dehydroshikimate. 3-Dehydroquinate <=> 3-Dehydroshikimate + H2O (R03084, EC 4.2.1.10). Catalysed by 3-dehydroquinate dehydratase II: Noc_1053.
4. 3-Dehydroshikimate <=> Shikimate. Shikimate + NADP+ <=> 3-Dehydroshikimate + NADPH + H+ (R02413, EC 1.1.1.25). Catalysed by shikimate dehydrogenase: Noc_2575.
5. Shikimate <=> Shikimate 3-phosphate. ATP + Shikimate <=> ADP + Shikimate 3-phosphate (R02412, EC 2.7.1.71). Catalysed by shikimate kinase: Noc_0252.
6. Shikimate 3-phosphate <=> 5-O-(1-Carboxyvinyl)-3-phosphoshikimate. Phosphoenolpyruvate + Shikimate 3-phosphate <=> Orthophosphate + 5-O-(1-Carboxyvinyl)-3-phosphoshikimate (R03460, EC 2.5.1.19). Catalysed by 3-phosphoshikimate 1-carboxyvinyltransferase: Noc_0177.
7. 5-O-(1-Carboxyvinyl)-3-phosphoshikimate <=> Chorismate. 5-O-(1-Carboxyvinyl)-3-phosphoshikimate <=> Chorismate + Orthophosphate (R01714, EC 4.2.3.5). Catalysed by chorismate synthase: Noc_2938.

## Tryptophan biosynthesis, chorismate => tryptophan (module M00023, complete in this genome)
1. Chorismate <=> Anthranilate. Chorismate + Ammonia <=> Anthranilate + Pyruvate + H2O (R00985, EC 4.1.3.27). Catalysed by anthranilate synthase component I: Noc_2494; anthranilate synthase component II: Noc_2495. Alternatively: Chorismate + L-Glutamine <=> Anthranilate + Pyruvate + L-Glutamate (R00986, EC 4.1.3.27). Catalysed by anthranilate synthase component I: Noc_2494; anthranilate synthase component II: Noc_2495.
2. Anthranilate <=> N-(5-Phospho-D-ribosyl)anthranilate. N-(5-Phospho-D-ribosyl)anthranilate + Diphosphate <=> Anthranilate + 5-Phospho-alpha-D-ribose 1-diphosphate (R01073, EC 2.4.2.18). Catalysed by anthranilate phosphoribosyltransferase: Noc_2496.
3. N-(5-Phospho-D-ribosyl)anthranilate <=> 1-(2-Carboxyphenylamino)-1-deoxy-D-ribulose 5-phosphate (R03509, EC 5.3.1.24). Catalysed by phosphoribosylanthranilate isomerase: Noc_1019.
4. 1-(2-Carboxyphenylamino)-1-deoxy-D-ribulose 5-phosphate <=> Indoleglycerol phosphate. 1-(2-Carboxyphenylamino)-1-deoxy-D-ribulose 5-phosphate <=> Indoleglycerol phosphate + CO2 + H2O (R03508, EC 4.1.1.48). Catalysed by indole-3-glycerol phosphate synthase: Noc_2497.
5. Indoleglycerol phosphate <=> L-Tryptophan. L-Serine + Indoleglycerol phosphate <=> L-Tryptophan + D-Glyceraldehyde 3-phosphate + H2O (R02722, EC 4.2.1.20). Catalysed by tryptophan synthase alpha chain: Noc_1021; tryptophan synthase beta chain: Noc_1020.

## Trehalose biosynthesis, D-glucose-1P => trehalose (module M00565, complete in this genome)
1. D-Glucose 1-phosphate <=> ADP-glucose. ATP + D-Glucose 1-phosphate <=> Diphosphate + ADP-glucose (R00948, EC 2.7.7.27). Catalysed by glucose-1-phosphate adenylyltransferase: Noc_0905.
2. ADP-glucose <=> Amylose. ADP-glucose + Amylose <=> ADP + Amylose (R02421, EC 2.4.1.21). Catalysed by starch synthase: Noc_0100, Noc_0771.
3. Amylose <=> Starch (R02110, EC 2.4.1.18). Catalysed by 1,4-alpha-glucan branching enzyme: Noc_0904; 1,4-alpha-glucan branching enzyme: Noc_0099.
4. Starch <=> Maltodextrin. Starch + n H2O <=> (n+1) Maltodextrin (R11261, EC 3.2.1.68). Catalysed by isoamylase: Noc_1740.
5. Maltodextrin <=> 1-alpha-D-[(1->4)-alpha-D-Glucosyl](n-1)-alpha-D-glucopyranoside (R01824, EC 5.4.99.15). Catalysed by (1->4)-alpha-D-glucan 1-alpha-D-glucosylmutase: Noc_1680.
6. 1-alpha-D-[(1->4)-alpha-D-Glucosyl](n-1)-alpha-D-glucopyranoside <=> alpha,alpha-Trehalose. 1-alpha-D-[(1->4)-alpha-D-Glucosyl](n-1)-alpha-D-glucopyranoside + H2O <=> alpha,alpha-Trehalose + Maltodextrin (R11256, EC 3.2.1.141). Catalysed by maltooligosyltrehalose trehalohydrolase: Noc_1681.

## Leucine biosynthesis, 2-oxoisovalerate => 2-oxoisocaproate (module M00432, complete in this genome)
1. 3-Methyl-2-oxobutanoic acid + Acetyl-CoA <=> alpha-Isopropylmalate. alpha-Isopropylmalate + CoA <=> Acetyl-CoA + 3-Methyl-2-oxobutanoic acid + H2O (R01213, EC 2.3.3.13). Catalysed by 2-isopropylmalate synthase: Noc_2516.
2. alpha-Isopropylmalate <=> (2R,3S)-3-Isopropylmalate. alpha-Isopropylmalate <=> 2-Isopropylmaleate + H2O (R03968, EC 4.2.1.33). Catalysed by 3-isopropylmalate/(R)-2-methylmalate dehydratase large subunit: Noc_2935; 3-isopropylmalate/(R)-2-methylmalate dehydratase small subunit: Noc_1013. Then: (2R,3S)-3-Isopropylmalate <=> 2-Isopropylmaleate + H2O (R04001, EC 4.2.1.33). Catalysed by 3-isopropylmalate/(R)-2-methylmalate dehydratase large subunit: Noc_2935; 3-isopropylmalate/(R)-2-methylmalate dehydratase small subunit: Noc_1013.
3. (2R,3S)-3-Isopropylmalate => 4-Methyl-2-oxopentanoate. (2R,3S)-3-Isopropylmalate + NAD+ <=> (2S)-2-Isopropyl-3-oxosuccinate + NADH + H+ (R04426, EC 1.1.1.85). Catalysed by 3-isopropylmalate dehydrogenase: Noc_1014. Then: 4-Methyl-2-oxopentanoate + CO2 <=> (2S)-2-Isopropyl-3-oxosuccinate (R01652). Non-enzymatic.

## dTDP-L-Rha biosynthesis, Glc-1P => dTDP-L-Rha (module M00793, complete in this genome)
1. D-Glucose 1-phosphate <=> dTDP-glucose. dTTP + D-Glucose 1-phosphate <=> Diphosphate + dTDP-glucose (R02328, EC 2.7.7.24). Catalysed by glucose-1-phosphate thymidylyltransferase: Noc_0774.
2. dTDP-glucose <=> dTDP-4-oxo-6-deoxy-D-glucose. dTDP-glucose <=> dTDP-4-oxo-6-deoxy-D-glucose + H2O (R06513, EC 4.2.1.46). Catalysed by dTDP-glucose 4,6-dehydratase: Noc_0773.
3. dTDP-4-oxo-6-deoxy-D-glucose <=> dTDP-4-dehydro-beta-L-rhamnose (R06514, EC 5.1.3.13). Catalysed by dTDP-4-dehydrorhamnose 3,5-epimerase: Noc_0775.
4. dTDP-4-dehydro-beta-L-rhamnose <=> dTDP-L-rhamnose. dTDP-L-rhamnose + NADP+ <=> dTDP-4-dehydro-beta-L-rhamnose + NADPH + H+ (R02777, EC 1.1.1.133). Catalysed by dTDP-4-dehydrorhamnose reductase: Noc_0776.

## Cysteine biosynthesis, serine => cysteine (module M00021, complete in this genome)
1. L-Serine <=> O-Acetyl-L-serine. L-Serine + Acetyl-CoA <=> O-Acetyl-L-serine + CoA (R00586, EC 2.3.1.30). Catalysed by serine O-acetyltransferase: Noc_1647.
2. O-Acetyl-L-serine + Hydrogen sulfide <=> L-Cysteine. O-Acetyl-L-serine + Hydrogen sulfide <=> L-Cysteine + Acetate (R00897, EC 2.5.1.47). Catalysed by cysteine synthase: Noc_2604.

## Photorespiration (module M00532, partly present)
1. D-Ribulose 1,5-bisphosphate <=> 2-Phosphoglycolate + 3-Phospho-D-glycerate. D-Ribulose 1,5-bisphosphate + Oxygen <=> 3-Phospho-D-glycerate + 2-Phosphoglycolate (R03140, EC 4.1.1.39). Catalysed by ribulose-bisphosphate carboxylase large chain: Noc_0333; ribulose-bisphosphate carboxylase small chain: Noc_0332.
2. 2-Phosphoglycolate <=> Glycolate. 2-Phosphoglycolate + H2O <=> Glycolate + Orthophosphate (R01334, EC 3.1.3.18). Catalysed by phosphoglycolate phosphatase: Noc_0178, Noc_2493.
3. Glycolate + Oxygen <=> Glyoxylate + Hydrogen peroxide (R00475, EC 1.1.3.15). Catalysed by glycolate dehydrogenase FAD-linked subunit: Noc_0495; glycolate dehydrogenase FAD-binding subunit: Noc_0844; glycolate dehydrogenase iron-sulfur subunit: Noc_0841, Noc_0937.
4. Hydrogen peroxide <=> Oxygen. 2 Hydrogen peroxide <=> Oxygen + 2 H2O (R00009, EC 1.11.1.6). Catalysed by catalase: Noc_1165.
5. From the product of step 3: Glyoxylate + L-Glutamate <=> 2-Oxoglutarate + Glycine. Glycine + 2-Oxoglutarate <=> Glyoxylate + L-Glutamate (R00372, EC 2.6.1.44). Catalysed by alanine-glyoxylate transaminase / serine-glyoxylate transaminase / serine-pyruvate transaminase: Noc_2128.
- Alternative to step 5: Glyoxylate => Glycine. L-Alanine + Glyoxylate <=> Pyruvate + Glycine (R00369, EC 2.6.1.44). Catalysed by alanine-glyoxylate transaminase / serine-glyoxylate transaminase / serine-pyruvate transaminase: Noc_2128.
6. Glycine <=> L-Serine. 5,10-Methylenetetrahydrofolate + Glycine + H2O <=> Tetrahydrofolate + L-Serine (R00945, EC 2.1.2.1). Catalysed by glycine hydroxymethyltransferase: Noc_2027.
7. L-Serine + Glyoxylate <=> Hydroxypyruvate + Glycine (R00588, EC 2.6.1.45). Catalysed by alanine-glyoxylate transaminase / serine-glyoxylate transaminase / serine-pyruvate transaminase: Noc_2128.
8. Hydroxypyruvate <=> D-Glycerate. D-Glycerate + NAD+ <=> Hydroxypyruvate + NADH + H+ (R01388, EC 1.1.1.29). Catalysed by glycerate dehydrogenase: Noc_2032.
9. D-Glycerate <=> 3-Phospho-D-glycerate. ATP + D-Glycerate <=> ADP + 3-Phospho-D-glycerate (R01514, EC 2.7.1.31). Catalysed by D-glycerate 3-kinase: Noc_0494.
10. From the product of step 7: Glycine <=> Ammonia. Glycine + Tetrahydrofolate + NAD+ <=> 5,10-Methylenetetrahydrofolate + Ammonia + CO2 + NADH + H+ (R01221, EC 1.4.1.27). Catalysed by glycine cleavage system P protein (glycine dehydrogenase) subunit 1: Noc_0908; glycine cleavage system P protein (glycine dehydrogenase) subunit 2: Noc_2547; dihydrolipoyl dehydrogenase: Noc_0113, Noc_1256, Noc_2109; glycine cleavage system T protein (aminomethyltransferase): Noc_0500; glycine cleavage system H protein: Noc_0907.

## C5 isoprenoid biosynthesis, non-mevalonate pathway (module M00096, partly present)
1. D-Glyceraldehyde 3-phosphate + Pyruvate <=> 1-Deoxy-D-xylulose 5-phosphate. Pyruvate + D-Glyceraldehyde 3-phosphate <=> 1-Deoxy-D-xylulose 5-phosphate + CO2 (R05636, EC 2.2.1.7). Catalysed by 1-deoxy-D-xylulose-5-phosphate synthase: Noc_1743.
2. 1-Deoxy-D-xylulose 5-phosphate <=> 2-C-Methyl-D-erythritol 4-phosphate. 2-C-Methyl-D-erythritol 4-phosphate + NADP+ <=> 1-Deoxy-D-xylulose 5-phosphate + NADPH + H+ (R05688, EC 1.1.1.267). Catalysed by 1-deoxy-D-xylulose-5-phosphate reductoisomerase: Noc_0814.
3. 2-C-Methyl-D-erythritol 4-phosphate <=> 4-(Cytidine 5'-diphospho)-2-C-methyl-D-erythritol. 2-C-Methyl-D-erythritol 4-phosphate + CTP <=> 4-(Cytidine 5'-diphospho)-2-C-methyl-D-erythritol + Diphosphate (R05633, EC 2.7.7.60). Catalysed by 2-C-methyl-D-erythritol 4-phosphate cytidylyltransferase: Noc_0854.
4. 4-(Cytidine 5'-diphospho)-2-C-methyl-D-erythritol <=> 2-Phospho-4-(cytidine 5'-diphospho)-2-C-methyl-D-erythritol. 4-(Cytidine 5'-diphospho)-2-C-methyl-D-erythritol + ATP <=> 2-Phospho-4-(cytidine 5'-diphospho)-2-C-methyl-D-erythritol + ADP (R05634, EC 2.7.1.148). Catalysed by 4-diphosphocytidyl-2-C-methyl-D-erythritol kinase: Noc_0513.
5. 2-Phospho-4-(cytidine 5'-diphospho)-2-C-methyl-D-erythritol <=> 2-C-Methyl-D-erythritol 2,4-cyclodiphosphate. 2-Phospho-4-(cytidine 5'-diphospho)-2-C-methyl-D-erythritol <=> 2-C-Methyl-D-erythritol 2,4-cyclodiphosphate + CMP (R05637, EC 4.6.1.12). Catalysed by 2-C-methyl-D-erythritol 2,4-cyclodiphosphate synthase: Noc_0855.
6. 2-C-Methyl-D-erythritol 2,4-cyclodiphosphate <=> 1-Hydroxy-2-methyl-2-butenyl 4-diphosphate. 2-C-Methyl-D-erythritol 2,4-cyclodiphosphate + 2 Reduced ferredoxin <=> 1-Hydroxy-2-methyl-2-butenyl 4-diphosphate + H2O + 2 Oxidized ferredoxin (R08689, EC 1.17.7.1). Catalysed by (E)-4-hydroxy-3-methylbut-2-enyl-diphosphate synthase: Noc_1749. Alternatively: 1-Hydroxy-2-methyl-2-butenyl 4-diphosphate + H2O + Oxidized flavodoxin <=> 2-C-Methyl-D-erythritol 2,4-cyclodiphosphate + Reduced flavodoxin (R10859, EC 1.17.7.3). Catalysed by (E)-4-hydroxy-3-methylbut-2-enyl-diphosphate synthase: Noc_1749.
